A KEGG organism pathway
Organism: Anastrepha ludens (Mexican fruit fly) (Eukaryotes > Animals > Insects > Diptera) (part 3 of 9)
Derived from the reference map by orthology, which does not show that the pathway is active here.

[Reaction sequence 21]
2) Formamidopyrimidine nucleoside triphosphate <=> 2,5-Diaminopyrimidine nucleoside triphosphate. Formamidopyrimidine nucleoside triphosphate + H2O <=> 2,5-Diaminopyrimidine nucleoside triphosphate + Formate (R05046, EC 3.5.4.16). Catalysed by GTP cyclohydrolase IA: Pu.
3) 2,5-Diaminopyrimidine nucleoside triphosphate <=> 2,5-Diamino-6-(5'-triphosphoryl-3',4'-trihydroxy-2'-oxopentyl)-amino-4-oxopyrimidine (R05048, EC 3.5.4.16). Catalysed by GTP cyclohydrolase IA: Pu.
4) 2,5-Diamino-6-(5'-triphosphoryl-3',4'-trihydroxy-2'-oxopentyl)-amino-4-oxopyrimidine <=> 7,8-Dihydroneopterin 3'-triphosphate. 7,8-Dihydroneopterin 3'-triphosphate + H2O <=> 2,5-Diamino-6-(5'-triphosphoryl-3',4'-trihydroxy-2'-oxopentyl)-amino-4-oxopyrimidine (R04639, EC 3.5.4.16). Catalysed by GTP cyclohydrolase IA: Pu.
5) 7,8-Dihydroneopterin 3'-triphosphate <=> 6-Pyruvoyltetrahydropterin. 7,8-Dihydroneopterin 3'-triphosphate <=> 6-Pyruvoyltetrahydropterin + Triphosphate (R04286, EC 4.2.3.12). Catalysed by 6-pyruvoyltetrahydropterin/6-carboxytetrahydropterin synthase: purple (128865136).
6) 6-Pyruvoyltetrahydropterin <=> Tetrahydrobiopterin. Tetrahydrobiopterin + 2 NADP+ <=> 6-Pyruvoyltetrahydropterin + 2 NADPH + 2 H+ (R08208, EC 1.1.1.153). Catalysed by sepiapterin reductase: 128856329, Sptr (128857299).

[Reaction sequence 22]
1) UDP <=> dUDP. Reaction R02018 (128864044, 128864045, RnrS), as in step 7 of reaction sequence 14.
2) dUDP <=> dUTP. Reaction R02331 (nmdyn-D6, 128858991, awd, nmdyn-D7), as in step 8 of reaction sequence 14.
3) dUTP <=> dUMP. dUTP + H2O <=> dUMP + Diphosphate (R02100, EC 3.6.1.23). Catalysed by dUTP diphosphatase: dUTPase (128865696).
4) dUMP <=> dTMP. dUMP + 5,10-Methylenetetrahydrofolate <=> Dihydrofolate + dTMP (R02101, EC 2.1.1.45). Catalysed by thymidylate synthase: 128856805.
5) dTMP <=> dTDP. ATP + dTMP <=> ADP + dTDP (R02094, EC 2.7.4.9). Catalysed by dTMP kinase: 128866878.
6) dTDP <=> dTTP. ATP + dTDP <=> ADP + dTTP (R02093, EC 2.7.4.6). Catalysed by nucleoside-diphosphate kinase: nmdyn-D6, 128858991, awd, nmdyn-D7.

[Reaction sequence 23]
1) IMP <=> Xanthosine 5'-phosphate. IMP + NAD+ + H2O <=> Xanthosine 5'-phosphate + NADH + H+ (R01130, EC 1.1.1.205). Catalysed by IMP dehydrogenase: ras (128858837).
2) Xanthosine 5'-phosphate <=> GMP. ATP + Xanthosine 5'-phosphate + Ammonia <=> AMP + Diphosphate + GMP (R01230, EC 6.3.5.2). Catalysed by GMP synthase (glutamine-hydrolysing): bur (128863103). Alternatively: ATP + Xanthosine 5'-phosphate + L-Glutamine + H2O <=> AMP + Diphosphate + GMP + L-Glutamate (R01231, EC 6.3.5.2). Catalysed by GMP synthase (glutamine-hydrolysing): bur.
3) GMP <=> GDP. ATP + GMP <=> ADP + GDP (R00332, EC 2.7.4.8). Catalysed by guanylate kinase: 128858815.
4) GDP <=> GTP. ATP + GDP <=> ADP + GTP (R00330, EC 2.7.4.6). Catalysed by nucleoside-diphosphate kinase: nmdyn-D6, 128858991, awd, nmdyn-D7.

[Reaction sequence 24]
1) UMP <=> UDP. ATP + UMP <=> ADP + UDP (R00158, EC 2.7.4.14). Catalysed by UMP-CMP kinase: Dak1 (128869389).
2) UDP <=> UTP. ATP + UDP <=> ADP + UTP (R00156, EC 2.7.4.6). Catalysed by nucleoside-diphosphate kinase: nmdyn-D6, 128858991, awd, nmdyn-D7.
3) UTP <=> CTP. ATP + UTP + Ammonia <=> ADP + Orthophosphate + CTP (R00571, EC 6.3.4.2). Catalysed by CTP synthase: Ctps (128861044). Alternatively: ATP + UTP + L-Glutamine + H2O <=> ADP + Orthophosphate + CTP + L-Glutamate (R00573, EC 6.3.4.2). Catalysed by CTP synthase: Ctps.
4) CTP <=> CDP. ATP + CDP <=> ADP + CTP (R00570, EC 2.7.4.6). Catalysed by nucleoside-diphosphate kinase: nmdyn-D6, 128858991, awd, nmdyn-D7.

[Reaction sequence 25]
1) Tetrahydrofolate <=> 5,10-Methylenetetrahydrofolate. 5,10-Methylenetetrahydrofolate + Glycine + H2O <=> Tetrahydrofolate + L-Serine (R00945, EC 2.1.2.1). Catalysed by glycine hydroxymethyltransferase: Shmt (128857314).
2) 5,10-Methylenetetrahydrofolate <=> 5,10-Methenyltetrahydrofolate. 5,10-Methylenetetrahydrofolate + NADP+ <=> 5,10-Methenyltetrahydrofolate + NADPH (R01220, EC 1.5.1.5). Catalysed by methylenetetrahydrofolate dehydrogenase (NADP+) / methenyltetrahydrofolate cyclohydrolase / formyltetrahydrofolate synthetase: pug (128867261). Alternatively: 5,10-Methylenetetrahydrofolate + NAD+ <=> 5,10-Methenyltetrahydrofolate + NADH (R01218, EC 1.5.1.15). Catalysed by methylenetetrahydrofolate dehydrogenase(NAD+) / 5,10-methenyltetrahydrofolate cyclohydrolase: Nmdmc (128868756).
3) 5,10-Methenyltetrahydrofolate <=> 10-Formyltetrahydrofolate. 5,10-Methenyltetrahydrofolate + H2O <=> 10-Formyltetrahydrofolate + H+ (R01655, EC 3.5.4.9). Catalysed by methylenetetrahydrofolate dehydrogenase (NADP+) / methenyltetrahydrofolate cyclohydrolase / formyltetrahydrofolate synthetase: pug; methylenetetrahydrofolate dehydrogenase(NAD+) / 5,10-methenyltetrahydrofolate cyclohydrolase: Nmdmc.
4) 10-Formyltetrahydrofolate <=> Tetrahydrofolate. Tetrahydrofolate + Formate + ATP <=> ADP + Orthophosphate + 10-Formyltetrahydrofolate (R00943, EC 6.3.4.3). Catalysed by methylenetetrahydrofolate dehydrogenase (NADP+) / methenyltetrahydrofolate cyclohydrolase / formyltetrahydrofolate synthetase: pug.

[Reaction sequence 26]
1) L-Tyrosine <=> 3-(4-Hydroxyphenyl)pyruvate. L-Tyrosine + 2-Oxoglutarate <=> 3-(4-Hydroxyphenyl)pyruvate + L-Glutamate (R00734, EC 2.6.1.1, 2.6.1.5). Catalysed by tyrosine aminotransferase: Tat; aspartate aminotransferase, cytoplasmic: Got1 (128862508); aspartate aminotransferase, mitochondrial: 128865364, 128865365.
2) 3-(4-Hydroxyphenyl)pyruvate <=> Homogentisate. 3-(4-Hydroxyphenyl)pyruvate + Oxygen <=> Homogentisate + CO2 (R02521, EC 1.13.11.27). Catalysed by 4-hydroxyphenylpyruvate dioxygenase: 128860122.
3) Homogentisate <=> 4-Maleylacetoacetate. Homogentisate + Oxygen <=> 4-Maleylacetoacetate (R02519, EC 1.13.11.5). Catalysed by homogentisate 1,2-dioxygenase: hgo (128863449).
4) 4-Maleylacetoacetate <=> 4-Fumarylacetoacetate (R03181, EC 5.2.1.2). Catalysed by maleylacetoacetate isomerase: 128855016, 128855017.
5) 4-Fumarylacetoacetate <=> Acetoacetate + Fumarate. Acetoacetate + Fumarate <=> 4-Fumarylacetoacetate + H2O (R01364, EC 3.7.1.2). Catalysed by fumarylacetoacetase: Faa (128859809).

[Reaction sequence 27]
1) Pantothenate <=> D-4'-Phosphopantothenate. ATP + Pantothenate <=> ADP + D-4'-Phosphopantothenate (R03018, EC 2.7.1.33). Catalysed by type II pantothenate kinase: fbl (128860324), 128862725.
2) D-4'-Phosphopantothenate <=> (R)-4'-Phosphopantothenoyl-L-cysteine. ATP + D-4'-Phosphopantothenate + L-Cysteine <=> AMP + Diphosphate + (R)-4'-Phosphopantothenoyl-L-cysteine (R04230, EC 6.3.2.51). Catalysed by phosphopantothenate---cysteine ligase (ATP): Ppcs (128855137).
3) (R)-4'-Phosphopantothenoyl-L-cysteine <=> Pantetheine 4'-phosphate. (R)-4'-Phosphopantothenoyl-L-cysteine <=> Pantetheine 4'-phosphate + CO2 (R03269, EC 4.1.1.36). Catalysed by phosphopantothenoylcysteine decarboxylase: Ppcdc (128867003).
4) Pantetheine 4'-phosphate <=> Dephospho-CoA. ATP + Pantetheine 4'-phosphate <=> Diphosphate + Dephospho-CoA (R03035, EC 2.7.7.3). Catalysed by phosphopantetheine adenylyltransferase / dephospho-CoA kinase: Ppat-Dpck (128860844).
5) Dephospho-CoA <=> CoA. ATP + Dephospho-CoA <=> ADP + CoA (R00130, EC 2.7.1.24). Catalysed by phosphopantetheine adenylyltransferase / dephospho-CoA kinase: Ppat-Dpck.

[Reaction sequence 28]
1) Palmitoyl-CoA <=> 3-Dehydrosphinganine. Palmitoyl-CoA + L-Serine <=> 3-Dehydrosphinganine + CoA + CO2 (R01281, EC 2.3.1.50). Catalysed by serine palmitoyltransferase: lace (128863425), Spt-I (128867964).
2) 3-Dehydrosphinganine <=> Sphinganine. Sphinganine + NADP+ <=> 3-Dehydrosphinganine + NADPH + H+ (R02978, EC 1.1.1.102). Catalysed by 3-dehydrosphinganine reductase: Kdsr (128856727).
3) Sphinganine <=> Dihydroceramide. Acyl-CoA + Sphinganine <=> CoA + Dihydroceramide (R06517, EC 2.3.1.291). Catalysed by sphingoid base N-palmitoyltransferase: 128858579.
4) Dihydroceramide <=> N-Acylsphingosine. Dihydroceramide + 2 Ferrocytochrome b5 + Oxygen + 2 H+ <=> N-Acylsphingosine + 2 Ferricytochrome b5 + 2 H2O (R06519, EC 1.14.19.17). Catalysed by sphingolipid 4-desaturase/C4-monooxygenase: ifc (128864030).
5) N-Acylsphingosine <=> Sphingosine. N-Acylsphingosine + H2O <=> Fatty acid + Sphingosine (R01494, EC 3.5.1.23). Catalysed by alkaline ceramidase: bwa (128865135); neutral ceramidase: CDase (128856057).

[Reaction sequence 29]
1) (Glc)3 (GlcNAc)2 (Man)9 (Asn)1 <=> (Glc)2 (GlcNAc)2 (Man)9 (Asn)1. H2O + G00009 <=> beta-D-Glucose + G00171 (R05979, EC 3.2.1.106). Catalysed by mannosyl-oligosaccharide glucosidase: GCS1 (128857238).
2) (Glc)2 (GlcNAc)2 (Man)9 (Asn)1 <=> (Glc)1 (GlcNAc)2 (Man)9 (Asn)1. H2O + G00171 <=> D-Glucose + G00010 (R05980, EC 3.2.1.207). Catalysed by mannosyl-oligosaccharide alpha-1,3-glucosidase: GCS2alpha (128857058).
3) (Glc)1 (GlcNAc)2 (Man)9 (Asn)1 <=> (GlcNAc)2 (Man)9 (Asn)1. H2O + G00010 <=> D-Glucose + G00011 (R05981, EC 3.2.1.207). Catalysed by mannosyl-oligosaccharide alpha-1,3-glucosidase: GCS2alpha.
4) (GlcNAc)2 (Man)9 (Asn)1 <=> (GlcNAc)2 (Man)8 (Asn)1. H2O + G00011 <=> D-Mannose + G10694 (R06722, EC 3.2.1.209). Catalysed by endoplasmic reticulum Man9GlcNAc2 1,2-alpha-mannosidase: alpha-Man-Ib (128855495).
5) (GlcNAc)2 (Man)8 (Asn)1 <=> (GlcNAc)2 (Man)5 (Asn)1. G10694 + 3 H2O <=> G00012 + 3 D-Mannose (R12479, EC 3.2.1.113). Catalysed by mannosyl-oligosaccharide alpha-1,2-mannosidase: alpha-Man-Ia (128857929).

[Reaction sequence 30]
1) GTP <=> (8S)-3',8-Cyclo-7,8-dihydroguanosine 5'-triphosphate. GTP + S-Adenosyl-L-methionine + Reduced acceptor <=> (8S)-3',8-Cyclo-7,8-dihydroguanosine 5'-triphosphate + 5'-Deoxyadenosine + L-Methionine + Acceptor (R09394, EC 4.1.99.22). Catalysed by GTP 3',8-cyclase / cyclic pyranopterin monophosphate synthase: Mocs1 (128861665).
2) (8S)-3',8-Cyclo-7,8-dihydroguanosine 5'-triphosphate <=> Precursor Z. (8S)-3',8-Cyclo-7,8-dihydroguanosine 5'-triphosphate + H2O <=> Precursor Z + Diphosphate (R11372, EC 4.6.1.17). Catalysed by GTP 3',8-cyclase / cyclic pyranopterin monophosphate synthase: Mocs1.
3) Precursor Z <=> Molybdopterin. Precursor Z + 2 Thiocarboxy-[sulfur-carrier protein] <=> Molybdopterin + 2 Sulfur-carrier protein (R09395, EC 2.8.1.12). Catalysed by molybdopterin synthase catalytic subunit: Mocs2B (128871860).
4) Molybdopterin <=> Adenylated molybdopterin. ATP + Molybdopterin <=> Diphosphate + Adenylated molybdopterin (R09726, EC 2.7.7.75). Catalysed by gephyrin: cin (128859167).
5) Adenylated molybdopterin <=> Molybdoenzyme molybdenum cofactor. Adenylated molybdopterin + Molybdate <=> Molybdoenzyme molybdenum cofactor + AMP + H2O (R09735, EC 2.10.1.1). Catalysed by gephyrin: cin.

[Reaction sequence 31]
1) GMP <=> Guanosine. GMP + H2O <=> Guanosine + Orthophosphate (R01227, EC 3.1.3.5). Catalysed by 5'-nucleotidase: Nt5b, 128868620; 5'-nucleotidase: 128868473.
2) Guanosine <=> Guanine. Guanosine + Orthophosphate <=> Guanine + alpha-D-Ribose 1-phosphate (R02147, EC 2.4.2.1). Catalysed by purine-nucleoside phosphorylase: 128860907, 128862471.
3) Guanine <=> Xanthine. Guanine + H2O <=> Xanthine + Ammonia (R01676, EC 3.5.4.3). Catalysed by guanine deaminase: DhpD (128855749).
4) Xanthine <=> Urate. Reaction R02103 (ry, AOX1, 128861267, 128861272, 128863105, 128863119), as in step 7 of reaction sequence 13. Alternatively: Reaction R02107 (ry, AOX1, 128861267, 128861272, 128863105, 128863119), as in step 7 of reaction sequence 13.

[Reaction sequence 32]
1) IMP <=> N6-(1,2-Dicarboxyethyl)-AMP. GTP + IMP + L-Aspartate <=> GDP + Orthophosphate + N6-(1,2-Dicarboxyethyl)-AMP (R01135, EC 6.3.4.4). Catalysed by adenylosuccinate synthase: Adss (128854858).
2) N6-(1,2-Dicarboxyethyl)-AMP <=> AMP. N6-(1,2-Dicarboxyethyl)-AMP <=> Fumarate + AMP (R01083, EC 4.3.2.2). Catalysed by adenylosuccinate lyase: Adsl.
3) AMP => ADP. ATP + AMP <=> 2 ADP (R00127, EC 2.7.4.3). Catalysed by adenylate kinase: Ak1 (128860300), Ak2 (128866312); adenylate kinase: Ak6 (128866825). Alternatively: Nucleoside triphosphate + AMP <=> NDP + ADP (R00333, EC 2.7.4.10). Catalysed by nucleoside-triphosphate--adenylate kinase: Ak3 (128870438).
4) ADP <=> ATP. ATP + NDP <=> ADP + Nucleoside triphosphate (R00331, EC 2.7.4.6). Catalysed by nucleoside-diphosphate kinase: nmdyn-D6, 128858991, awd, nmdyn-D7.

[Reaction sequence 33]
1) 1-Phosphatidyl-D-myo-inositol <=> 1-Phosphatidyl-1D-myo-inositol 4-phosphate. ATP + 1-Phosphatidyl-D-myo-inositol <=> ADP + 1-Phosphatidyl-1D-myo-inositol 4-phosphate (R03361, EC 2.7.1.67). Catalysed by phosphatidylinositol 4-kinase A: Pi4KIIIalpha (128859183); phosphatidylinositol 4-kinase type 2: Pi4KIIalpha (128861697); phosphatidylinositol 4-kinase B: fwd (128859624).
2) 1-Phosphatidyl-1D-myo-inositol 4-phosphate <=> 1-Phosphatidyl-D-myo-inositol 4,5-bisphosphate. ATP + 1-Phosphatidyl-1D-myo-inositol 4-phosphate <=> ADP + 1-Phosphatidyl-D-myo-inositol 4,5-bisphosphate (R03469, EC 2.7.1.68). Catalysed by 1-phosphatidylinositol-4-phosphate 5-kinase: PIP5K59B (128867753), sktl (128868035), PIP4K (128870431).
3) 1-Phosphatidyl-D-myo-inositol 4,5-bisphosphate <=> D-myo-Inositol 1,4,5-trisphosphate. 1-Phosphatidyl-D-myo-inositol 4,5-bisphosphate + H2O <=> D-myo-Inositol 1,4,5-trisphosphate + 1,2-Diacyl-sn-glycerol (R03435, EC 3.1.4.11). Catalysed by phosphatidylinositol phospholipase C, gamma-1: sl (128858494); phosphatidylinositol phospholipase C, beta: norpA (128859038), Plc21C (128862806).
4) D-myo-Inositol 1,4,5-trisphosphate <=> 1D-myo-Inositol 1,3,4,5-tetrakisphosphate. ATP + D-myo-Inositol 1,4,5-trisphosphate <=> ADP + 1D-myo-Inositol 1,3,4,5-tetrakisphosphate (R03433, EC 2.7.1.127). Catalysed by 1D-myo-inositol-triphosphate 3-kinase: 128859321, IP3K1 (128863041).

[Reaction sequence 34]
1) 1D-myo-Inositol 1,3,4,5-tetrakisphosphate <=> 1D-myo-Inositol 1,3,4-trisphosphate. 1D-myo-Inositol 1,3,4,5-tetrakisphosphate + H2O <=> 1D-myo-Inositol 1,3,4-trisphosphate + Orthophosphate (R03430, EC 3.1.3.56). Catalysed by inositol polyphosphate 5-phosphatase INPP5A: 5PtaseI (128866503); inositol polyphosphate 5-phosphatase INPP5J/K: 128858760.
2) 1D-myo-Inositol 1,3,4-trisphosphate <=> D-myo-Inositol 3,4-bisphosphate. 1D-myo-Inositol 1,3,4-trisphosphate + H2O <=> D-myo-Inositol 3,4-bisphosphate + Orthophosphate (R03427, EC 3.1.3.57). Catalysed by inositol polyphosphate 1-phosphatase: Ipp (128855338).
3) D-myo-Inositol 3,4-bisphosphate <=> 1D-myo-Inositol 3-phosphate. D-myo-Inositol 3,4-bisphosphate + H2O <=> 1D-myo-Inositol 3-phosphate + Orthophosphate (R04372, EC 3.1.3.66). Catalysed by inositol polyphosphate-4-phosphatase: 128857309.
4) 1D-myo-Inositol 3-phosphate <=> myo-Inositol. 1D-myo-Inositol 3-phosphate + H2O <=> myo-Inositol + Orthophosphate (R01187, EC 3.1.3.25). Catalysed by myo-inositol-1(or 4)-monophosphatase: 128860153, 128860158, 128860159, 128860160.

[Reaction sequence 35]
1) [Protein]-L-serine <=> (Xyl)1 (Ser)1. UDP-D-xylose + [Protein]-L-serine <=> UDP + G00154 (R05925, EC 2.4.2.26). Catalysed by protein xylosyltransferase: oxt (128859993).
2) (Xyl)1 (Ser)1 <=> (Gal)1 (Xyl)1 (Ser)1. UDP-D-galactose + G00154 <=> UDP + G00155 (R05926, EC 2.4.1.133). Catalysed by xylosylprotein 4-beta-galactosyltransferase: beta4GalT7 (128859018).
3) (Gal)1 (Xyl)1 (Ser)1 <=> (Gal)2 (Xyl)1 (Ser)1. UDP-D-galactose + G00155 <=> UDP + G00156 (R05927, EC 2.4.1.134). Catalysed by galactosylxylosylprotein 3-beta-galactosyltransferase: beta3GalTII (128865113).
4) (Gal)2 (Xyl)1 (Ser)1 <=> (Gal)2 (GlcA)1 (Xyl)1 (Ser)1. UDP-D-glucuronate + G00156 <=> UDP + G00157 (R05928, EC 2.4.1.135). Catalysed by galactosylgalactosylxylosylprotein 3-beta-glucuronosyltransferase 3: GlcAT-I (128858769).

[Reaction sequence 36]
1) Glycine + Lipoylprotein <=> [Protein]-S8-aminomethyldihydrolipoyllysine + CO2 (R03425, EC 1.4.4.2). Catalysed by glycine cleavage system P protein (glycine dehydrogenase): 128855679.
2) [Protein]-S8-aminomethyldihydrolipoyllysine + Tetrahydrofolate <=> Dihydrolipoylprotein + 5,10-Methylenetetrahydrofolate + Ammonia (R04125, EC 2.1.2.10). Catalysed by glycine cleavage system T protein (aminomethyltransferase): 128869298.
3) Dihydrolipoylprotein <=> Lipoylprotein. Dihydrolipoylprotein + NAD+ <=> Lipoylprotein + NADH + H+ (R03815, EC 1.8.1.4). Catalysed by dihydrolipoyl dehydrogenase: 128860186.
4) From the substrate of step 2: Glycine + Tetrahydrofolate <=> Ammonia + 5,10-Methylenetetrahydrofolate. Glycine + Tetrahydrofolate + NAD+ <=> 5,10-Methylenetetrahydrofolate + Ammonia + CO2 + NADH + H+ (R01221, EC 1.4.1.27). Catalysed by glycine cleavage system P protein (glycine dehydrogenase): 128855679; dihydrolipoyl dehydrogenase: 128860186; glycine cleavage system T protein (aminomethyltransferase): 128869298; glycine cleavage system H protein: ppl (128860478).

[Reaction sequence 37]
1) D-Galactose <=> alpha-D-Galactose (R10619, EC 5.1.3.3). Catalysed by aldose 1-epimerase: 128857447, 128867550, 128867551.
2) alpha-D-Galactose <=> alpha-D-Galactose 1-phosphate. ATP + alpha-D-Galactose <=> ADP + alpha-D-Galactose 1-phosphate (R01092, EC 2.7.1.6). Catalysed by galactokinase: 128857895.
3) alpha-D-Galactose 1-phosphate + UDP-glucose <=> UDP-alpha-D-galactose + D-Glucose 1-phosphate. UDP-glucose + alpha-D-Galactose 1-phosphate <=> D-Glucose 1-phosphate + UDP-alpha-D-galactose (R00955, EC 2.7.7.12). Catalysed by UDPglucose--hexose-1-phosphate uridylyltransferase: Galt (128855273).
4) UDP-alpha-D-galactose <=> UDP-glucose. UDP-glucose <=> UDP-alpha-D-galactose (R00291, EC 5.1.3.2). Catalysed by UDP-glucose 4-epimerase: Gale (128859804).

[Reaction sequence 38]
1) Acetyl-CoA <=> Malonyl-CoA. ATP + Acetyl-CoA + HCO3- <=> ADP + Orthophosphate + Malonyl-CoA (R00742, EC 6.4.1.2). Catalysed by acetyl-CoA carboxylase / biotin carboxylase 1: ACC (128867368).
2) Malonyl-CoA <=> Malonyl-[acyl-carrier protein]. Malonyl-CoA + Acyl-carrier protein <=> CoA + Malonyl-[acyl-carrier protein] (R01626, EC 2.3.1.39, 2.3.1.85). Catalysed by [acyl-carrier-protein] S-malonyltransferase: beg (128861619); fatty acid synthase, animal type: FASN1, FASN3.
3) From the substrate of step 1: Acetyl-CoA <=> Acetyl-[acyl-carrier protein]. Acetyl-CoA + Acyl-carrier protein <=> CoA + Acetyl-[acyl-carrier protein] (R01624, EC 2.3.1.85). Catalysed by fatty acid synthase, animal type: FASN1, FASN3.
4) Acetyl-[acyl-carrier protein] + Malonyl-[acyl-carrier protein] <=> Acetoacetyl-[acp]. Reaction R04355 (FASN1, FASN3, 128855119), as in step 1 of reaction sequence 1.

[Reaction sequence 39]
1) sn-Glycerol 3-phosphate <=> 1-Acyl-sn-glycerol 3-phosphate. sn-Glycerol 3-phosphate + Acyl-CoA <=> 1-Acyl-sn-glycerol 3-phosphate + CoA (R00851, EC 2.3.1.15). Catalysed by glycerol-3-phosphate O-acyltransferase 1/2: mino (128855289); glycerol-3-phosphate O-acyltransferase 3/4: Gpat4 (128866604).
2) 1-Acyl-sn-glycerol 3-phosphate <=> Phosphatidate. Phosphatidate + CoA <=> 1-Acyl-sn-glycerol 3-phosphate + Acyl-CoA (R02241, EC 2.3.1.51). Catalysed by lysophosphatidate acyltransferase: Agpat1 (128858962); lysophosphatidic acid acyltransferase / lysophosphatidylinositol acyltransferase: 128860343, 128860344.
3) Phosphatidate <=> 1,2-Diacyl-sn-glycerol. Phosphatidate + H2O <=> 1,2-Diacyl-sn-glycerol + Orthophosphate (R02239, EC 3.1.3.4). Catalysed by phospholipid phosphatase: 128860602, 128860603, 128860604, 128862236, 128865682, 128867959; phosphatidate phosphatase LPIN: Lpin (128866862).
4) 1,2-Diacyl-sn-glycerol <=> Triacylglycerol. Triacylglycerol + CoA <=> 1,2-Diacyl-sn-glycerol + Acyl-CoA (R02251, EC 2.3.1.20). Catalysed by diacylglycerol O-acyltransferase 1: mdy (128864920).

[Reaction sequence 40]
1) D-Fructose 6-phosphate <=> D-Glucosamine 6-phosphate. L-Glutamine + D-Fructose 6-phosphate <=> L-Glutamate + D-Glucosamine 6-phosphate (R00768, EC 2.6.1.16). Catalysed by glutamine---fructose-6-phosphate transaminase (isomerizing): 128855421, 128866852.
2) D-Glucosamine 6-phosphate <=> N-Acetyl-D-glucosamine 6-phosphate. Acetyl-CoA + D-Glucosamine 6-phosphate <=> CoA + N-Acetyl-D-glucosamine 6-phosphate (R02058, EC 2.3.1.4). Catalysed by glucosamine-phosphate N-acetyltransferase: Gnpnat (128855886).
3) N-Acetyl-D-glucosamine 6-phosphate <=> N-Acetyl-alpha-D-glucosamine 1-phosphate (R08193, EC 5.4.2.3). Catalysed by phosphoacetylglucosamine mutase: nst (128860528).
4) N-Acetyl-alpha-D-glucosamine 1-phosphate <=> UDP-N-acetyl-alpha-D-glucosamine. UTP + N-Acetyl-alpha-D-glucosamine 1-phosphate <=> Diphosphate + UDP-N-acetyl-alpha-D-glucosamine (R00416, EC 2.7.7.23). Catalysed by UDP-N-acetylglucosamine/UDP-N-acetylgalactosamine diphosphorylase: mmy (128863178).

[Reaction sequence 41]
1) L-Ornithine <=> L-Glutamate 5-semialdehyde. L-Ornithine + 2-Oxoglutarate <=> L-Glutamate 5-semialdehyde + L-Glutamate (R00667, EC 2.6.1.13). Catalysed by ornithine--oxo-acid transaminase: Oat (128861025).
2) L-Glutamate 5-semialdehyde <=> (S)-1-Pyrroline-5-carboxylate. L-Glutamate 5-semialdehyde <=> (S)-1-Pyrroline-5-carboxylate + H2O (R03314). Non-enzymatic.
3) (S)-1-Pyrroline-5-carboxylate <=> L-Proline. L-Proline + NAD+ <=> (S)-1-Pyrroline-5-carboxylate + NADH + H+ (R01248, EC 1.5.1.2). Catalysed by pyrroline-5-carboxylate reductase: P5cr-2 (128855191), P5cr (128855923). Alternatively: L-Proline + NADP+ <=> (S)-1-Pyrroline-5-carboxylate + NADPH + H+ (R01251, EC 1.5.1.2). Catalysed by pyrroline-5-carboxylate reductase: P5cr-2, P5cr.
4) L-Proline <=> (S)-1-Pyrroline-5-carboxylate. L-Proline + Quinone <=> (S)-1-Pyrroline-5-carboxylate + Hydroquinone (R01253, EC 1.5.5.2). Catalysed by proline dehydrogenase: slgA (128858151).

[Reaction sequence 42]
1) C22970 <=> C22971. C22970 + H2O <=> C22971 + Hexadecanoic acid (R13398, EC 3.-.-.-). Catalysed by GPI inositol-deacylase: 128858548.
2) C22971 <=> C22963. C22971 + H2O <=> C22963 + Ethanolamine phosphate (R13399, EC 3.1.-.-). Catalysed by ethanolamine phosphate phosphodiesterase: PGAP5 (128864569).
3) C22963 <=> C22964. C22963 + H2O <=> C22964 + Unsaturated fatty acid (R13394, EC 3.1.1.-). Catalysed by post-GPI attachment to proteins factor 3: PGAP3 (128868029).
4) C22964 <=> C22965. C22964 + Stearoyl-CoA <=> C22965 + CoA (R13396, EC 2.3.1.-). Catalysed by post-GPI attachment to proteins factor 2: 128856309, 128862810.

[Reaction sequence 43]
1) 3-Phospho-D-glycerate <=> 3-Phosphonooxypyruvate. 3-Phospho-D-glycerate + NAD+ <=> 3-Phosphonooxypyruvate + NADH + H+ (R01513, EC 1.1.1.95). Catalysed by D-3-phosphoglycerate dehydrogenase / 2-oxoglutarate reductase: 128860075.
2) 3-Phosphonooxypyruvate <=> O-Phospho-L-serine. O-Phospho-L-serine + 2-Oxoglutarate <=> 3-Phosphonooxypyruvate + L-Glutamate (R04173, EC 2.6.1.52). Catalysed by phosphoserine aminotransferase: 128855532.
3) O-Phospho-L-serine <=> L-Serine. O-Phospho-L-serine + H2O <=> L-Serine + Orthophosphate (R00582, EC 3.1.3.3). Catalysed by phosphoserine phosphatase: aay (128855027).

[Reaction sequence 44]
1) L-Glutamate <=> 4-Aminobutanoate. L-Glutamate <=> 4-Aminobutanoate + CO2 (R00261, EC 4.1.1.15). Catalysed by glutamate decarboxylase: Gad1 (128862580).
2) 4-Aminobutanoate <=> Succinate semialdehyde. 4-Aminobutanoate + 2-Oxoglutarate <=> Succinate semialdehyde + L-Glutamate (R01648, EC 2.6.1.19). Catalysed by 4-aminobutyrate aminotransferase / (S)-3-amino-2-methylpropionate transaminase: Gabat (128860974).
3) Succinate semialdehyde <=> Succinate. Succinate semialdehyde + NAD+ + H2O <=> Succinate + NADH + H+ (R00713, EC 1.2.1.24). Catalysed by succinate-semialdehyde dehydrogenase: 128859801, 128867215.

[Reaction sequence 45]
1) Dimethylallyl diphosphate + Isopentenyl diphosphate <=> Geranyl diphosphate. Dimethylallyl diphosphate + Isopentenyl diphosphate <=> Diphosphate + Geranyl diphosphate (R01658, EC 2.5.1.1). Catalysed by farnesyl diphosphate synthase: 128865962, 128866020, 128866022, 128866023, 128866948, 128866950, 128867421, 128867458, 128867894; geranylgeranyl diphosphate synthase, type III: qm (128862369).
2) Geranyl diphosphate + Isopentenyl diphosphate <=> trans,trans-Farnesyl diphosphate. Geranyl diphosphate + Isopentenyl diphosphate <=> Diphosphate + trans,trans-Farnesyl diphosphate (R02003, EC 2.5.1.10). Catalysed by farnesyl diphosphate synthase: 128865962, 128866020, 128866022, 128866023, 128866948, 128866950, 128867421, 128867458, 128867894; geranylgeranyl diphosphate synthase, type III: qm.
3) trans,trans-Farnesyl diphosphate + Isopentenyl diphosphate <=> Geranylgeranyl diphosphate. trans,trans-Farnesyl diphosphate + Isopentenyl diphosphate <=> Diphosphate + Geranylgeranyl diphosphate (R02061, EC 2.5.1.29). Catalysed by geranylgeranyl diphosphate synthase, type III: qm.

[Reaction sequence 46 (genes listed for only part of it)]
1) L-Methionine <=> S-Adenosyl-L-methionine. Reaction R00177 (Sam-S), as in step 1 of reaction sequence 9.
2) S-Adenosyl-L-methionine <=> S-Adenosyl-L-homocysteine. Reaction R04858. No gene is listed for this step.
3) S-Adenosyl-L-homocysteine <=> L-Homocysteine. S-Adenosyl-L-homocysteine + H2O <=> Adenosine + L-Homocysteine (R00192, EC 3.13.2.1). Catalysed by adenosylhomocysteinase: Ahcy (128857007), AhcyL1 (128860278), 128871928.
4) L-Serine + L-Homocysteine <=> L-Cystathionine. L-Serine + L-Homocysteine <=> L-Cystathionine + H2O (R01290, EC 4.2.1.22). Catalysed by cystathionine beta-synthase: 128857950.

[Reaction sequence 47]
1) (Gal)2 (GlcA)1 (Xyl)1 (Ser)1 <=> (Gal)2 (GlcA)1 (GlcNAc)1 (Xyl)1 (Ser)1. UDP-N-acetyl-D-glucosamine + G00157 <=> UDP + G00162 (R05930, EC 2.4.1.223). Catalysed by alpha-1,4-N-acetylglucosaminyltransferase EXTL3: botv (128867442).
2) (Gal)2 (GlcA)1 (GlcNAc)1 (Xyl)1 (Ser)1 <=> (Gal)2 (GlcA)2 (GlcNAc)1 (Xyl)1 (Ser)1. UDP-D-glucuronate + G00162 <=> UDP + G00163 (R05935, EC 2.4.1.225). Catalysed by glucuronyl/N-acetylglucosaminyl transferase EXT1: ttv (128868649); glucuronyl/N-acetylglucosaminyl transferase EXT2: sotv (128868279).
3) (Gal)2 (GlcA)2 (GlcNAc)1 (Xyl)1 (Ser)1 <=> (Gal)2 (GlcA)2 (GlcNAc)2 (Xyl)1 (Ser)1. UDP-N-acetyl-D-glucosamine + G00163 <=> UDP + G00164 (R05936, EC 2.4.1.224). Catalysed by alpha-1,4-N-acetylglucosaminyltransferase EXTL3: botv.

[Reaction sequence 48]
1) L-Glutamate <=> L-Glutamyl 5-phosphate. ATP + L-Glutamate <=> ADP + L-Glutamyl 5-phosphate (R00239, EC 2.7.2.11). Catalysed by delta-1-pyrroline-5-carboxylate synthetase: P5CS (128860787).
2) L-Glutamyl 5-phosphate <=> L-Glutamate 5-semialdehyde. L-Glutamate 5-semialdehyde + Orthophosphate + NADP+ <=> L-Glutamyl 5-phosphate + NADPH + H+ (R03313, EC 1.2.1.41). Catalysed by delta-1-pyrroline-5-carboxylate synthetase: P5CS.
3) L-Glutamate 5-semialdehyde <=> (S)-1-Pyrroline-5-carboxylate. L-Glutamate 5-semialdehyde <=> (S)-1-Pyrroline-5-carboxylate + H2O (R03314). Non-enzymatic.
4) (S)-1-Pyrroline-5-carboxylate <=> L-Proline. Reaction R01251 (P5cr-2, P5cr), as in step 3 of reaction sequence 41.

[Reaction sequence 49]
1) alpha-D-Glucose <=> alpha-D-Glucose 6-phosphate. Reaction R01786 (Hex-A, 128866130, 128866311), as in step 1 of reaction sequence 7.
2) alpha-D-Glucose 6-phosphate <=> D-Glucose 1-phosphate. D-Glucose 1-phosphate <=> alpha-D-Glucose 6-phosphate (R00959, EC 5.4.2.2). Catalysed by phosphoglucomutase: Pgm1 (128862193), 128865847, 128866892.
3) D-Glucose 1-phosphate <=> UDP-glucose. UTP + D-Glucose 1-phosphate <=> Diphosphate + UDP-glucose (R00289, EC 2.7.7.9). Catalysed by UTP--glucose-1-phosphate uridylyltransferase: UGP (128860025).

[Reaction sequence 50]
1) Ethanolamine <=> Ethanolamine phosphate. ATP + Ethanolamine <=> ADP + Ethanolamine phosphate (R01468, EC 2.7.1.82). Catalysed by ethanolamine kinase: eas (128857368); choline/ethanolamine kinase: 128862980.
2) Ethanolamine phosphate <=> CDP-ethanolamine. CTP + Ethanolamine phosphate <=> Diphosphate + CDP-ethanolamine (R02038, EC 2.7.7.14). Catalysed by ethanolamine-phosphate cytidylyltransferase: Pect (128864598).
3) CDP-ethanolamine <=> Phosphatidylethanolamine. CDP-ethanolamine + 1,2-Diacyl-sn-glycerol <=> CMP + Phosphatidylethanolamine (R02057, EC 2.7.8.1). Catalysed by ethanolaminephosphotransferase: 128863546, 128865126, bbc (128868392).

[Reaction sequence 51 (genes listed for only part of it)]
1) D-Glucose 1-phosphate <=> UDP-glucose. Reaction R00289 (UGP), as in step 3 of reaction sequence 49.
2) UDP-glucose <=> Amylose. UDP-glucose + Amylose <=> UDP + Amylose (R00292, EC 2.4.1.11). Catalysed by glycogen synthase: GlyS (128861306); glycogenin: Gyg (128867429).
3) From the substrate of step 1: D-Glucose 1-phosphate <=> ADP-glucose. Reaction R00948. No gene is listed for this step.
4) ADP-glucose <=> Amylose. Reaction R02421. No gene is listed for this step.
5) Amylose <=> Starch (R02110, EC 2.4.1.18). Catalysed by 1,4-alpha-glucan branching enzyme: AGBE (128867963).

[Reaction sequence 52]
1) Octanoyl-[acp] <=> [Glycine cleavage system H]-N6-octanoyl-L-lysine. Octanoyl-[acp] + Glycine cleavage system H <=> [Glycine cleavage system H]-N6-octanoyl-L-lysine + Acyl-carrier protein (R12428, EC 2.3.1.181). Catalysed by lipoyl(octanoyl) transferase 2: Lipt2 (128856042).
2) [Glycine cleavage system H]-N6-octanoyl-L-lysine <=> Dihydrolipoylprotein. [Glycine cleavage system H]-N6-octanoyl-L-lysine + [Fe-S] cluster scaffold protein carrying a [4Fe-4S]2+ cluster + 2 S-Adenosyl-L-methionine + 2 Reduced [2Fe-2S] ferredoxin + 8 H+ <=> Dihydrolipoylprotein + [Fe-S] cluster scaffold protein + 2 Hydrogen sulfide + 4 Fe2+ + 2 L-Methionine + 2 5'-Deoxyadenosine + 2 Oxidized [2Fe-2S] ferredoxin (R12424, EC 2.8.1.8). Catalysed by lipoyl synthase: Las (128860630).
3) Dihydrolipoylprotein <=> Enzyme N6-(dihydrolipoyl)lysine. Dihydrolipoylprotein + Lipoyl-carrier protein E2 <=> Glycine cleavage system H + Enzyme N6-(dihydrolipoyl)lysine (R12432, EC 2.3.1.204). Catalysed by lipoyltransferase 1: Lipt1 (128867372).

[Reaction sequence 53]
1) 2,22,25-Trideoxyecdysone <=> 2,22-Dideoxyecdysone (R08133, EC 1.14.-.-). Catalysed by ecdysteroid 25-hydroxylase: phtm (128858298).
2) 2,22-Dideoxyecdysone <=> 2-Deoxyecdysone. 2,22-Dideoxyecdysone + Oxygen + 2 Reduced adrenal ferredoxin + 2 H+ <=> 2-Deoxyecdysone + 2 Oxidized adrenal ferredoxin + H2O (R08134, EC 1.14.15.44). Catalysed by 3-dehydro-2,22-dideoxyecdysone 22-hydroxylase: dib (128861128).
3) 2-Deoxyecdysone <=> Ecdysone (R08135, EC 1.14.-.-). Catalysed by ecdysteroid 2-hydroxylase: sad (128869940).
4) Ecdysone <=> 20-Hydroxyecdysone. Ecdysone + Reduced acceptor + Oxygen <=> 20-Hydroxyecdysone + Acceptor + H2O (R02374, EC 1.14.99.22). Catalysed by ecdysone 20-monooxygenase: shd (128860666).

[Reaction sequence 54]
1) D-Mannose <=> D-Mannose 6-phosphate. ATP + D-Mannose <=> ADP + D-Mannose 6-phosphate (R01326, EC 2.7.1.1). Catalysed by hexokinase: Hex-A, 128866130, 128866311.
2) D-Mannose 6-phosphate <=> D-Mannose 1-phosphate (R01818, EC 5.4.2.8). Catalysed by phosphomannomutase: Pmm2 (128860514).

Name of this pathway: Metabolic pathways - Anastrepha ludens (Mexican fruit fly)
KEGG pathway alud01100
